C_symbiosum (DriesClose/Validation-PaRMMoSaHN): S-adenosyl-L-methionine cycle II
Organism: an organism or community that the file does not name
4 reactions and 2 genes.

1. 5-Methyltetrahydropteroyltri-L-glutamate:L-homocysteine S-methyltransferase (rxn03052_c0), EC 2.1.1.14
   Homocysteine + 5-Methyltetrahydropteroyltri-L-glutamate -> L-Methionine + Tetrahydropteroyltri-L-glutamate  (cytosol)

2. ATP:L-methionine S-adenosyltransferase (rxn00126_c0), EC 2.5.1.6, 2.4.2.13
   H2O + ATP + L-Methionine -> PPi + Phosphate + H+ + S-Adenosyl-L-methionine  (cytosol)
   Genes: NOEMGP_15410

3. 5-methyltetrahydropteroyltri-L-glutamate:L-selenohomocysteine Se-methyltransferase (rxn16206_c0), EC 2.1.1.13
   5-Methyltetrahydropteroyltri-L-glutamate + Selenohomocysteine <-> Tetrahydropteroyltri-L-glutamate + Selenomethionine  (cytosol)
   Genes: NOEMGP_19250

4. ATP:L-selenomethione S-adenosyltransferase (rxn03264_c0), EC 2.5.1.6, 2.4.2.13
   H2O + ATP + Selenomethionine -> PPi + Phosphate + H+ + Se-Adenosylselenomethionine  (cytosol)
   Genes: NOEMGP_15410

Genes: NOEMGP_15410, NOEMGP_19250